# Cationic antimicrobial peptide (CAMP) resistance - Streptococcus anginosus C238
KEGG pathway sanc01503
Organism: Streptococcus anginosus C238 (Prokaryotes > Bacteria > Bacilli > Streptococcus)
The steps and any description are KEGG's general ones. This genome's genes are matched to them by orthology.
Class: Human Diseases > Drug resistance: antimicrobial

Interactions and regulation (reference wiring, genes placed by orthology)
- dltD binds dltB.
- dltC binds D-Alanine.

Genes
- SANR_2125: putative serine protease [K04771; EC 3.4.21.107]
- ppiA (SANR_0537): putative peptidyl-prolyl cis-trans isomerase [K03767; EC 5.2.1.8]
- dltA (SANR_2074): putative D-alanine-poly(phosphoribitol) ligase subunit 1 [K03367; EC 6.1.1.13]
- dltB (SANR_2073): putative membrane protein involved in D-alanine export [K03739]
- dltC (SANR_2072): D-alanine--poly(phosphoribitol) ligase subunit 2 [K14188; EC 6.1.1.13]
- dltD (SANR_2071): putative D-alanine transfer protein DltD [K03740]
